Achromobacter xylosoxidans GCA_025426095.1 (cristalzucsd/Achromobacter_xylosoxidans): Cofactor and Prosthetic Group Biosynthesis (part 2 of 2)
Organism: Achromobacter xylosoxidans
189 reactions and 154 genes.
The model file names no subsystems; reactions are grouped by the subsystem or pathway that their identifiers have in BiGG, VMH, KEGG or MetaCyc, so a group may be only a fragment of its pathway.

96. Diaminohydroxyphosphoribosylaminopryrimidine deaminase (25drapp) (DHPPDA2), EC 3.5.4.26
   H+ + H2O + 2,5-Diamino-6-(ribosylamino)-4-(3H)-pyrimidinone 5'-phosphate -> 5-Amino-6-(5'-phosphoribosylamino)uracil + Ammonium  (cytoplasm)
   Genes: G_UXL08115__46__1
   Rhea 21871, 21869; KEGG R03459; MetaNetX MNXR97435

97. 5-amino-6-(5-phosphoribosylamino)uracil reductase (APRAUR), EC 1.1.1.193
   H+ + 5-Amino-6-(5'-phosphoribosylamino)uracil + Nicotinamide adenine dinucleotide phosphate - reduced -> Nicotinamide adenine dinucleotide phosphate + 5-Amino-6-(5'-phosphoribitylamino)uracil  (cytoplasm)
   Genes: G_UXL08115__46__1
   Rhea 17848, 17846; KEGG R03458; MetaNetX MNXR95898

98. Pyrimidine phosphatase (PMDPHT), EC 3.1.3.104, 3.1.3.-
   H2O + 5-Amino-6-(5'-phosphoribitylamino)uracil -> Phosphate + 4-(1-D-Ribitylamino)-5-aminouracil  (cytoplasm)
   Rhea 25197, 25200; KEGG R07280; MetaNetX MNXR96145

99. 4-amino-4-deoxychorismate synthase (ADCS), EC 2.6.1.85
   Chorismate + L-Glutamine -> L-Glutamate + 4-amino-4-deoxychorismate  (cytoplasm)
   Genes: G_UXL05547__46__1 and (G_UXL06172__46__1 or G_UXL06172__46__1)
   Rhea 11672, 11675; KEGG R01716; MetaNetX MNXR95440

100. 4-aminobenzoate synthase (ADCL), EC 4.1.3.38
   4-amino-4-deoxychorismate -> H+ + Pyruvate + 4-Aminobenzoate  (cytoplasm)
   Genes: G_UXL06171__46__1
   Rhea 16201, 16203; KEGG R05553; MetaNetX MNXR95436

101. Dihydropteroate synthase (DHPS2), EC 2.5.1.15
   6-hydroxymethyl-dihydropterin pyrophosphate + 4-Aminobenzoate -> Diphosphate + Dihydropteroate  (cytoplasm)
   Genes: G_UXL03870__46__1
   Rhea 19950, 19949; KEGG R03067; MetaNetX MNXR140085

102. Dihydrofolate synthase (DHFS), EC 6.3.2.12, 6.3.2.17
   ATP + L-Glutamate + Dihydropteroate -> H+ + ADP + Phosphate + 7,8-Dihydrofolate  (cytoplasm)
   Genes: G_UXL07679__46__1
   Rhea 23585, 23587; KEGG R02237; MetaNetX MNXR140043

103. Dihydrofolate reductase (DHFR), EC 1.5.1.3
   H+ + Nicotinamide adenine dinucleotide phosphate - reduced + 7,8-Dihydrofolate <-> 5,6,7,8-Tetrahydrofolate + Nicotinamide adenine dinucleotide phosphate  (cytoplasm)
   Genes: G_UXL04423__46__1
   Rhea 15010, 15009; KEGG R00939; MetaNetX MNXR97401

104. P-aminobenzoyl-glutamate hydrolase (4ABZGLUH)
   H2O + 4-aminobenzoyl-glutamate <-> L-Glutamate + 4-Aminobenzoate  (cytoplasm)
   Genes: G_UXL06868__46__1

105. Glutamyl-tRNA synthetase (GLUTRS), EC 6.1.1.17, 6.1.1.24
   ATP + L-Glutamate + TRNA (Glu) -> L-Glutamyl-tRNA(Glu) + Diphosphate + AMP  (cytoplasm)
   Genes: G_UXL05822__46__1
   KEGG R05578; MetaNetX MNXR100295

106. Glutamyl-tRNA reductase (GLUTRR), EC 1.2.1.70
   H+ + L-Glutamyl-tRNA(Glu) + Nicotinamide adenine dinucleotide phosphate - reduced -> L-Glutamate 1-semialdehyde + Nicotinamide adenine dinucleotide phosphate + TRNA (Glu)  (cytoplasm)
   Genes: G_UXL04759__46__1
   KEGG R04109; MetaNetX MNXR100294

107. Glutamate-1-semialdehyde aminotransferase (G1SAT), EC 5.4.3.8
   L-Glutamate 1-semialdehyde <-> 5-Amino-4-oxopentanoate  (cytoplasm)
   Genes: G_UXL05772__46__1
   Rhea 14265, 14267; KEGG R02272; MetaNetX MNXR99850

108. Porphobilinogen synthase (PPBNGS), EC 4.2.1.24
   2 5-Amino-4-oxopentanoate -> H+ + 2 H2O + Porphobilinogen  (cytoplasm)
   Genes: G_UXL05044__46__1
   Rhea 24064, 24066; KEGG R00036; MetaNetX MNXR103095

109. Hydroxymethylbilane synthase (HMBS), EC 2.5.1.61, 4.3.1.8
   H2O + 4 Porphobilinogen -> 4 Ammonium + Hydroxymethylbilane  (cytoplasm)
   Genes: G_UXL06932__46__1
   Rhea 13187, 13186; KEGG R00084; MetaNetX MNXR100658

110. Uroporphyrinogen-III synthase (UPP3S), EC 4.2.1.75
   Hydroxymethylbilane -> Uroporphyrinogen III + H2O  (cytoplasm)
   Genes: G_UXL06933__46__1
   Rhea 18966, 18968; KEGG R03165; MetaNetX MNXR105139

111. Uroporphyrinogen decarboxylase (uroporphyrinogen III) (UPPDC1), EC 4.1.1.37
   4 H+ + Uroporphyrinogen III -> Coproporphyrinogen III + 4 CO2  (cytoplasm)
   Genes: G_UXL05586__46__1
   Rhea 19868, 19865; KEGG R03197; MetaNetX MNXR105140

112. Oxygen Independent coproporphyrinogen-III oxidase (CPPPGO2), EC 1.3.98.3, 1.3.99.22
   2 S-Adenosyl-L-methionine + Coproporphyrinogen III -> 2 L-Methionine + 2 5'-Deoxyadenosine + Protoporphyrinogen IX + 2 CO2  (cytoplasm)
   Genes: G_UXL07283__46__1
   Rhea 15425, 15427; KEGG R06895; MetaNetX MNXR96881

113. Protoporphyrinogen oxidase (aerobic) (PPPGO), EC 1.3.3.4
   1.5 O2 + Protoporphyrinogen IX -> Protoporphyrin + 3 H2O  (cytoplasm)
   Genes: G_UXL03127__46__1
   MetaNetX MNXR103128

114. Protoporphyrinogen oxidase (anaerobic) (PPPGO3), EC 1.3.3.4
   3 Fumarate + Protoporphyrinogen IX -> Protoporphyrin + 3 Succinate  (cytoplasm)
   MetaNetX MNXR103130

115. Coproporphyrinogen oxidase (O2 required) (CPPPGO), EC 1.3.3.3
   2 H+ + O2 + Coproporphyrinogen III -> 2 H2O + Protoporphyrinogen IX + 2 CO2  (cytoplasm)
   Genes: G_UXL07082__46__1
   Rhea 18257, 18258; KEGG R03220; MetaNetX MNXR96880

116. Uroporphyrinogen methyltransferase (UPP3MT), EC 2.1.1.107
   2 S-Adenosyl-L-methionine + Uroporphyrinogen III -> H+ + Dihydrosirohydrochlorin + 2 S-Adenosyl-L-homocysteine  (cytoplasm)
   Genes: G_UXL04010__46__1 or G_UXL06934__46__1
   Rhea 32462, 32461; KEGG R03194; MetaNetX MNXR105137

117. Sirohydrochlorin dehydrogenase (NAD) (SHCHD2), EC 1.3.1.76
   Nicotinamide adenine dinucleotide + Dihydrosirohydrochlorin -> H+ + Sirohydrochlorin + Nicotinamide adenine dinucleotide - reduced  (cytoplasm)
   Genes: G_UXL04010__46__1
   Rhea 15613, 15614; KEGG R03947; MetaNetX MNXR104373

118. O-Phospho-4-hydroxy-L-threonine:2-oxoglutarate aminotransferase (OHPBAT), EC 2.6.1.52
   2-Oxo-3-hydroxy-4-phosphobutanoate + L-Glutamate <-> 2-Oxoglutarate + O-Phospho-4-hydroxy-L-threonine  (cytoplasm)
   Genes: G_UXL06789__46__1
   Rhea 16576, 16575; KEGG R05085; MetaNetX MNXR102169

119. Gamma-glutamylcysteine synthetase (GLUCYS), EC 6.3.2.2
   L-Cysteine + ATP + L-Glutamate -> H+ + ADP + Phosphate + Gamma-L-Glutamyl-L-cysteine  (cytoplasm)
   Genes: G_UXL05640__46__1
   Rhea 13285, 13287; KEGG R00894; MetaNetX MNXR100074

120. Glutathione synthetase (GTHS), EC 6.3.2.3
   ATP + Glycine + Gamma-L-Glutamyl-L-cysteine -> H+ + Reduced glutathione + ADP + Phosphate  (cytoplasm)
   Genes: G_UXL07286__46__1
   Rhea 13558, 13557; KEGG R00497; MetaNetX MNXR100450

121. FAD reductase (FADRx), EC 1.5.1.37, 1.5.1.36, 1.5.1.45
   H+ + Nicotinamide adenine dinucleotide - reduced + Flavin adenine dinucleotide oxidized -> Flavin adenine dinucleotide reduced + Nicotinamide adenine dinucleotide  (cytoplasm)
   Genes: G_UXL07120__46__1
   Rhea 30150, 30149; KEGG R09748; MetaNetX MNXR99215

122. GTP diphosphokinase (GTPDPK), EC 2.7.6.5
   ATP + GTP -> H+ + Guanosine 3'-diphosphate 5'-triphosphate + AMP  (cytoplasm)
   Genes: G_UXL06625__46__1
   Rhea 22091, 22089; KEGG R00429; MetaNetX MNXR100457

123. Guanosine-5'-triphosphate,3'-diphosphate diphosphatase (GTPDPDP), EC 3.6.1.40, 3.6.1.11
   Guanosine 3'-diphosphate 5'-triphosphate + H2O -> H+ + Phosphate + Guanosine 3',5'-bis(diphosphate)  (cytoplasm)
   Genes: G_UXL03867__46__1 or G_UXL03867__46__1
   Rhea 13074, 13073; KEGG R03409; MetaNetX MNXR100099

124. Guanosine-3',5'-bis(diphosphate) 3'-diphosphatase (PPGPPDP), EC 3.1.7.2
   H2O + Guanosine 3',5'-bis(diphosphate) -> GDP + Diphosphate  (cytoplasm)
   Genes: G_UXL07877__46__1
   Rhea 14254, 14255; KEGG R00336; MetaNetX MNXR103109

125. Guanosine 3'-diphosphate 5'-triphosphate 3'-diphosphatase (GDPTPDP), EC 3.1.7.2
   Guanosine 3'-diphosphate 5'-triphosphate + H2O -> Diphosphate + GTP  (cytoplasm)
   Genes: G_UXL07877__46__1
   Rhea 33058, 33057; MetaNetX MNXR100094

126. Acyl-carrier protein synthase (ACPS1), EC 2.7.8.7
   Apoprotein + Coenzyme A -> H+ + Adenosine 3',5'-bisphosphate + Acyl carrier protein  (cytoplasm)
   Genes: G_UXL03744__46__1
   MetaNetX MNXR95403

127. Aspartate 1-decarboxylase (ASP1DC), EC 4.1.1.15, 4.1.1.11
   H+ + L-Aspartate -> Beta-Alanine + CO2  (cytoplasm)
   Genes: G_UXL07119__46__1
   Rhea 19500, 19499; KEGG R00489; MetaNetX MNXR96077

128. Pantothenate synthase (PANTS), EC 6.3.2.1
   Beta-Alanine + ATP + (R)-Pantoate -> H+ + (R)-Pantothenate + Diphosphate + AMP  (cytoplasm)
   Genes: G_UXL05727__46__1
   Rhea 10914, 10913; KEGG R02473; MetaNetX MNXR102345

129. Pantothenate kinase (PNTK), EC 2.7.1.33
   (R)-Pantothenate + ATP -> H+ + ADP + D-4'-Phosphopantothenate  (cytoplasm)
   Genes: G_UXL05005__46__1
   Rhea 16376, 16375; KEGG R03018; MetaNetX MNXR103050

130. Phosphopantothenate-cysteine ligase (PPNCL2), EC 6.3.2.5
   CTP + L-Cysteine + D-4'-Phosphopantothenate -> H+ + Diphosphate + CMP + N-((R)-4-Phosphopantothenoyl)-L-cysteine  (cytoplasm)
   Genes: G_UXL03047__46__1
   Rhea 19399, 19400; KEGG R04231; MetaNetX MNXR103119

131. Phosphopantothenoylcysteine decarboxylase (PPCDC), EC 4.1.1.36
   H+ + N-((R)-4-Phosphopantothenoyl)-L-cysteine -> Pantetheine 4'-phosphate + CO2  (cytoplasm)
   Genes: G_UXL03047__46__1
   Rhea 16793, 16796; KEGG R03269; MetaNetX MNXR103098

132. Pantetheine-phosphate adenylyltransferase (PTPATi), EC 2.7.7.3
   H+ + Pantetheine 4'-phosphate + ATP -> Diphosphate + Dephospho-CoA  (cytoplasm)
   Genes: G_UXL04370__46__1
   Rhea 19803, 19802; KEGG R03035; MetaNetX MNXR95892

133. Dephospho-CoA kinase (DPCOAK), EC 2.7.1.24
   ATP + Dephospho-CoA -> H+ + ADP + Coenzyme A  (cytoplasm)
   Genes: G_UXL05731__46__1
   Rhea 18248, 18245; KEGG R00130; MetaNetX MNXR97762

134. Adenosyl cobinamide kinase (ADOCBIK), EC 2.7.1.156
   ATP + Adenosyl cobinamide -> H+ + ADP + Adenosyl cobinamide phosphate  (cytoplasm)
   Genes: G_UXL08322__46__1
   KEGG R05221; MetaNetX MNXR95465

135. 1-Deoxy-D-xylulose kinase (DXYLK), EC 2.7.1
   1-deoxy-D-xylulose + ATP -> H+ + ADP + 1-deoxy-D-xylulose 5-phosphate  (cytoplasm)
   Genes: G_UXL05723__46__1
   Rhea 27991, 27990; MetaNetX MNXR97832

136. Thiamine kinase (TMK), EC 2.7.1.89
   ATP + Thiamin -> H+ + ADP + Thiamin monophosphate  (cytoplasm)
   Genes: G_UXL08113__46__1 or G_UXL04915__46__1
   MetaNetX MNXR138875

137. GTP cyclohydrolase I (GTPCI), EC 3.5.4.16
   H2O + GTP -> H+ + 2-Amino-4-hydroxy-6-(erythro-1,2,3-trihydroxypropyl)dihydropteridine triphosphate + Formate  (cytoplasm)
   Genes: G_UXL06891__46__1 or G_UXL06891__46__1 or G_UXL02465__46__1
   Rhea 17476, 17473; KEGG R00424; MetaNetX MNXR100453

138. Dihydroneopterin triphosphate pyrophosphatase (DNTPPA), EC 3.6.1.67
   H2O + 2-Amino-4-hydroxy-6-(erythro-1,2,3-trihydroxypropyl)dihydropteridine triphosphate -> H+ + Dihydroneopterin monophosphate + Diphosphate  (cytoplasm)
   Genes: G_UXL05744__46__1
   Rhea 25302, 25305; KEGG R04638; MetaNetX MNXR97680

139. Dihydroneopterin monophosphate dephosphorylase (DNMPPA), EC 3.6.1.-
   Dihydroneopterin monophosphate + H2O -> Phosphate + Dihydroneopterin  (cytoplasm)
   Rhea 25308, 25309; KEGG R04621; MetaNetX MNXR126238

140. Dihydroneopterin epimerase (DHNPTE)
   Dihydroneopterin <-> Dihydromonapterin  (cytoplasm)
   Genes: G_UXL05557__46__1
   MetaNetX MNXR138236

141. Dihydroneopterin aldolase reversible (DHNPA2r), EC 4.1.2.25
   Dihydroneopterin <-> 6-hydroxymethyl dihydropterin + Glycolaldehyde  (cytoplasm)
   Genes: G_UXL05557__46__1
   Rhea 10541, 10540; KEGG R03504; MetaNetX MNXR125603

142. 6-hydroxymethyl-dihydropterin pyrophosphokinase (HPPK2), EC 2.7.6.3
   ATP + 6-hydroxymethyl dihydropterin -> H+ + 6-hydroxymethyl-dihydropterin pyrophosphate + AMP  (cytoplasm)
   Genes: G_UXL06116__46__1
   Rhea 11413, 11412; KEGG R03503; MetaNetX MNXR100694

143. 6-carboxy-5,6,7,8-tetrahydropterin synthase (CPH4S), EC 4.1.2.50
   H2O + 2-Amino-4-hydroxy-6-(erythro-1,2,3-trihydroxypropyl)dihydropteridine triphosphate -> H+ + Inorganic triphosphate + 6-carboxy-5,6,7,8-tetrahydropterin + Acetaldehyde  (cytoplasm)
   Genes: G_UXL02490__46__1
   Rhea 27969, 27968; KEGG R09959; MetaNetX MNXR95095

144. GDP diphosphokinase (GDPDPK), EC 2.7.6.5
   ATP + GDP -> H+ + Guanosine 3',5'-bis(diphosphate) + AMP  (cytoplasm)
   Genes: G_UXL06625__46__1
   Rhea 28098, 28101; MetaNetX MNXR100088

145. Erythrose 4-phosphate dehydrogenase (E4PD), EC 1.2.1.72
   Nicotinamide adenine dinucleotide + D-Erythrose 4-phosphate + H2O <-> 2 H+ + Nicotinamide adenine dinucleotide - reduced + 4-Phospho-D-erythronate  (cytoplasm)
   Genes: G_UXL03991__46__1
   Rhea 12058, 12057; KEGG R01825; MetaNetX MNXR97842

146. Erythronate 4-phosphate (4per) dehydrogenase (PERD), EC 1.1.1.290
   Nicotinamide adenine dinucleotide + 4-Phospho-D-erythronate <-> H+ + 2-Oxo-3-hydroxy-4-phosphobutanoate + Nicotinamide adenine dinucleotide - reduced  (cytoplasm)
   Genes: G_UXL05174__46__1 or G_UXL05555__46__1 or G_UXL05647__46__1 or G_UXL05666__46__1 or G_UXL05986__46__1 or G_UXL07424__46__1 or G_UXL07984__46__1 or G_UXL02796__46__1 or G_UXL03111__46__1 or G_UXL03169__46__1
   Rhea 18831, 18830; KEGG R04210; MetaNetX MNXR102495

147. FAD reductase (FADRx2), EC 1.5.1.45, 1.5.1.30
   H+ + Nicotinamide adenine dinucleotide phosphate - reduced + Flavin adenine dinucleotide oxidized -> Flavin adenine dinucleotide reduced + Nicotinamide adenine dinucleotide phosphate  (cytoplasm)
   Genes: G_UXL03922__46__1
   Rhea 30154, 30151; KEGG R09520; MetaNetX MNXR99216

148. S-adenosylmethione:2-demthylmenaquinole methyltransferase (menaquinone 8) (AMMQLT8), EC 2.1.1.163
   S-Adenosyl-L-methionine + 2-Demethylmenaquinol 8 -> H+ + S-Adenosyl-L-homocysteine + Menaquinol 8  (cytoplasm)
   Genes: G_UXL05674__46__1
   Rhea 30064, 30063; MetaNetX MNXR95819

149. 7-cyano-7-carbaguanine synthase (CCGS), EC 6.3.4.20
   Ammonium + ATP + 7-deaza-7-carboxyguanine -> 7-cyano-7-carbaguanine + H+ + ADP + Phosphate + H2O  (cytoplasm)
   Genes: G_UXL04714__46__1
   Rhea 27985, 27984; KEGG R09978; MetaNetX MNXR96492

150. 7-cyano-7-deazaguanine reductase (CDGR), EC 1.7.1.13
   7-cyano-7-carbaguanine + 3 H+ + 2 Nicotinamide adenine dinucleotide phosphate - reduced -> 7-aminomethyl-7-deazaguanine + 2 Nicotinamide adenine dinucleotide phosphate  (cytoplasm)
   Genes: G_UXL03736__46__1
   Rhea 13410, 13411; KEGG R07605; MetaNetX MNXR96521

151. SUF [4Fe-4S] Transfer (S4FE4ST)
   4 H+ + SufBCD with bound [4Fe-4S] cluster -> SufBCD scaffold complex + [4Fe-4S] iron-sulfur cluster  (cytoplasm)
   Genes: G_UXL02986__46__1
   MetaNetX MNXR104172

152. Lipoyl(octanoyl) transferase (LIPOCT)
   H+ + Octanoyl-ACP (n-C8:0ACP) -> Octanoate (protein bound) + Acyl carrier protein  (cytoplasm)
   Genes: G_UXL04995__46__1
   MetaNetX MNXR101089

153. Lipoate-ATP adenylate transferase (LIPATPT), EC 6.3.1.20, 2.7.7.63
   ATP + Lipoate -> Diphosphate + Lipoyl-AMP  (cytoplasm)
   Genes: G_UXL07732__46__1
   Rhea 12914, 12915; KEGG R07770; MetaNetX MNXR101081

154. Tyrosine lyase (TYRL), EC 4.1.99.19
   L-Tyrosine + S-Adenosyl-L-methionine + Nicotinamide adenine dinucleotide phosphate - reduced -> H+ + P-Cresol + L-Methionine + 5'-Deoxyadenosine + Nicotinamide adenine dinucleotide phosphate + Dehydroglycine  (cytoplasm)
   Genes: G_UXL05683__46__1
   Rhea 26361, 26363; MetaNetX MNXR104993

155. 4-Hydroxy-L-threonine kinase (4HTHRK), EC 2.7.1
   ATP + 4-Hydroxy-L-threonine -> H+ + ADP + O-Phospho-4-hydroxy-L-threonine  (cytoplasm)
   Rhea 28788, 28790; MetaNetX MNXR95023

156. 4-amino-2-methyl-5-phosphomethylpyrimidine synthetase (AMPMS2)
   Nicotinamide adenine dinucleotide + 5-amino-1-(5-phospho-D-ribosyl)imidazole + H2O -> 3 H+ + 4-Amino-2-methyl-5-phosphomethylpyrimidine + Nicotinamide adenine dinucleotide - reduced + 2 Formate  (cytoplasm)
   Genes: G_UXL04794__46__1
   MetaNetX MNXR142626

157. 3-methyl-2-oxobutanoate hydroxymethyltransferase (MOHMT), EC 2.1.2.11
   3-Methyl-2-oxobutanoate + 5,10-Methylenetetrahydrofolate + H2O -> 5,6,7,8-Tetrahydrofolate + 2-Dehydropantoate  (cytoplasm)
   Genes: G_UXL08095__46__1
   Rhea 11824, 11827; KEGG R01226; MetaNetX MNXR101702

158. 2-dehydropantoate 2-reductase (DPR), EC 1.1.1.169
   H+ + 2-Dehydropantoate + Nicotinamide adenine dinucleotide phosphate - reduced -> Nicotinamide adenine dinucleotide phosphate + (R)-Pantoate  (cytoplasm)
   Genes: G_UXL05196__46__1
   Rhea 16233, 16234; KEGG R02472; MetaNetX MNXR97779

159. Glutathione hydralase (periplasmic) (GTHRDHpp), EC 3.4.19.13
   H2O + Reduced glutathione -> Cys Gly + L-Glutamate  (periplasm)
   Genes: G_UXL06131__46__1
   Rhea 28809, 28808; KEGG R00494; MetaNetX MNXR100136

160. Chorismate pyruvate lyase (CHRPL), EC 4.1.3.40
   Chorismate -> 4-Hydroxybenzoate + Pyruvate  (cytoplasm)
   Genes: G_UXL08178__46__1
   Rhea 16508, 16505; KEGG R01302; MetaNetX MNXR96711

161. Cyclic pyranopterin monophosphate synthase (CPMPS), EC 4.1.99.18
   H2O + GTP -> Cyclic pyranopterin monophosphate + Diphosphate  (cytoplasm)
   Genes: G_UXL02415__46__1 and G_UXL04039__46__1
   MetaNetX MNXR142714

162. NAD nucleosidase (NADN), EC 3.5.1.-, 3.2.2.5, 3.2.2.6
   Nicotinamide adenine dinucleotide + H2O -> H+ + ADPribose + Nicotinamide  (cytoplasm)
   Genes: G_UXL05695__46__1
   Rhea 16304, 16302; KEGG R00102; MetaNetX MNXR101888

163. Nicotinamidase (NNAM), EC 3.5.1.19
   Nicotinamide + H2O -> Ammonium + Nicotinate  (cytoplasm)
   Genes: G_UXL05029__46__1
   Rhea 14545, 14547; KEGG R01268; MetaNetX MNXR101977

164. Nicotinic acid mononucleotide pyrophosphorylase (NAMNPP), EC 6.3.4.21
   ATP + H2O + 5-Phospho-alpha-D-ribose 1-diphosphate + Nicotinate -> ADP + Phosphate + Diphosphate + Nicotinate D-ribonucleotide  (cytoplasm)
   Genes: G_UXL06621__46__1
   Rhea 36164, 36163; KEGG R01724; MetaNetX MNXR101909

165. 2-succinyl-6-hydroxy-2,4-cyclohexadiene 1-carboxylate synthase (SHCHCS3), EC 4.2.99.20
   2-succinyl-5-enolpyruvyl-6-hydroxy-3-cyclohexene-1-carboxylate -> 2-Succinyl-6-hydroxy-2,4-cyclohexadiene-1-carboxylate + Pyruvate  (cytoplasm)
   Genes: G_UXL07034__46__1
   Rhea 25598, 25600; KEGG R08166; MetaNetX MNXR111742

166. O-succinylbenzoate-CoA synthase (SUCBZS), EC 4.2.1.113
   2-Succinyl-6-hydroxy-2,4-cyclohexadiene-1-carboxylate -> O-Succinylbenzoate + H2O  (cytoplasm)
   Genes: G_UXL02390__46__1
   Rhea 10196, 10199; KEGG R04031; MetaNetX MNXR108605

167. L-aspartate oxidase (ASPO6), EC 1.4.3.16
   L-Aspartate + O2 -> H+ + Hydrogen peroxide + Iminoaspartate  (cytoplasm)
   Genes: G_UXL05453__46__1 or G_UXL05453__46__1
   Rhea 25879, 25878; KEGG R00481; MetaNetX MNXR96094

168. Quinolinate synthase (QULNS), EC 2.5.1.72
   Dihydroxyacetone phosphate + Iminoaspartate -> Quinolinate + Phosphate + 2 H2O  (cytoplasm)
   Genes: G_UXL05454__46__1
   Rhea 25889, 25891; KEGG R04292; MetaNetX MNXR103400

169. Nicotinate-nucleotide diphosphorylase (carboxylating) (NNDPR), EC 2.4.2.19
   2 H+ + Quinolinate + 5-Phospho-alpha-D-ribose 1-diphosphate -> Diphosphate + Nicotinate D-ribonucleotide + CO2  (cytoplasm)
   Genes: G_UXL05928__46__1
   Rhea 12735, 12733; KEGG R03348; MetaNetX MNXR101980

170. L-aspartate oxidase (ASPO5), EC 1.5.99
   L-Aspartate + Fumarate -> H+ + Iminoaspartate + Succinate  (cytoplasm)
   Genes: G_UXL05453__46__1 or G_UXL05453__46__1
   Rhea 30043, 30045; MetaNetX MNXR96093

171. L-aspartate oxidase (ASPO3)
   L-Aspartate + Ubiquinone-8 -> H+ + Ubiquinol-8 + Iminoaspartate  (cytoplasm)
   Genes: G_UXL05453__46__1 or G_UXL05453__46__1
   Rhea 28685, 28686; MetaNetX MNXR96091

172. (L-seryl)adenylate synthase (SERASr)
   H+ + L-Serine + ATP <-> Diphosphate + L-seryl-AMP  (cytoplasm)
   Genes: G_UXL03252__46__1
   Rhea 28571, 28573; MetaNetX MNXR104332

173. Hydroxyethylthiazole kinase (HETZK), EC 2.7.1.50
   ATP + 4-Methyl-5-(2-hydroxyethyl)-thiazole -> H+ + ADP + 4-Methyl-5-(2-phosphoethyl)-thiazole  (cytoplasm)
   Genes: G_UXL02952__46__1
   Rhea 24213, 24215; KEGG R04448; MetaNetX MNXR100611

174. 1,4-dihydroxy-2-napthoyl-CoA synthase (DHNCOAS)
   H+ + O-Succinylbenzoyl-CoA -> H2O + 1,4-dihydroxy-2-napthoyl-CoA  (cytoplasm)
   Genes: G_UXL07406__46__1
   MetaNetX MNXR97412

175. 1,4-dihydroxy-2-napthoyl-CoA thioesterase (DHNCOAT)
   H2O + 1,4-dihydroxy-2-napthoyl-CoA -> H+ + 1,4-Dihydroxy-2-naphthoate + Coenzyme A  (cytoplasm)
   Genes: G_UXL05979__46__1
   MetaNetX MNXR97413

176. NADP phosphatase (NADPPPS), EC 3.1.3.2, 3.1.3.-, 3.1.3.1
   Nicotinamide adenine dinucleotide phosphate + H2O -> Nicotinamide adenine dinucleotide + Phosphate  (cytoplasm)
   Genes: G_UXL03552__46__1
   Rhea 28050, 28052; KEGG R00118; MetaNetX MNXR101798

177. Biotin sulfoxide reductase (BSORy), EC 1.-.-.-
   H+ + Nicotinamide adenine dinucleotide phosphate - reduced + D-biotin d-sulfoxide -> Nicotinamide adenine dinucleotide phosphate + H2O + Biotin  (cytoplasm)
   Genes: G_UXL04249__46__1
   Rhea 30538, 30537; KEGG R10127; MetaNetX MNXR96326

178. Biotin sulfoxide reductase (BSORx)
   H+ + Nicotinamide adenine dinucleotide - reduced + D-biotin d-sulfoxide -> Nicotinamide adenine dinucleotide + H2O + Biotin  (cytoplasm)
   Genes: G_UXL07444__46__1
   Rhea 30534, 30532; MetaNetX MNXR96325

179. Malonyl-CoA methyltransferase (MALCOAMT)
   S-Adenosyl-L-methionine + Malonyl CoA -> Malonyl-CoA methyl ester + S-Adenosyl-L-homocysteine  (cytoplasm)
   Genes: G_UXL03731__46__1
   Rhea 34900, 34899; MetaNetX MNXR101337

180. 3-Oxo-glutaryl-[ACP] methyl ester synthase (OGMEACPS)
   H+ + Malonyl-CoA methyl ester + Malonyl-[acyl-carrier protein] -> 3-Oxo-glutaryl-[acyl-carrier protein] methyl ester + Coenzyme A + CO2  (cytoplasm)
   Genes: G_UXL06642__46__1
   MetaNetX MNXR102161

181. 3-Oxo-glutaryl-[ACP] methyl ester reductase (OGMEACPR)
   H+ + 3-Oxo-glutaryl-[acyl-carrier protein] methyl ester + Nicotinamide adenine dinucleotide phosphate - reduced -> 3-Hydroxyglutaryl-[acyl-carrier protein] methyl ester + Nicotinamide adenine dinucleotide phosphate  (cytoplasm)
   Genes: G_UXL06644__46__1
   MetaNetX MNXR102160

182. 3-Oxo-glutaryl-[ACP] methyl ester dehydratase (OGMEACPD), EC 4.2.1.59
   3-Hydroxyglutaryl-[acyl-carrier protein] methyl ester -> Enoylglutaryl-[acyl-carrier protein] methyl ester + H2O  (cytoplasm)
   Genes: G_UXL07352__46__1 or G_UXL07699__46__1
   KEGG R10117; MetaNetX MNXR102159

183. Enoylglutaryl-[ACP] methyl ester reductase (EGMEACPR), EC 1.3.1.10
   H+ + Enoylglutaryl-[acyl-carrier protein] methyl ester + Nicotinamide adenine dinucleotide phosphate - reduced -> Glutaryl-[acyl-carrier protein] methyl ester + Nicotinamide adenine dinucleotide phosphate  (cytoplasm)
   Genes: G_UXL03987__46__1
   KEGG R10118; MetaNetX MNXR97906

184. 3-Oxo-pimeloyl-[ACP] methyl ester synthase (OPMEACPS)
   H+ + Glutaryl-[acyl-carrier protein] methyl ester + Malonyl-[acyl-carrier protein] -> 3-Oxo-pimeloyl-[acyl-carrier protein] methyl ester + CO2 + Acyl carrier protein  (cytoplasm)
   Genes: G_UXL06645__46__1
   MetaNetX MNXR102208

185. 3-Oxo-pimeloyl-[ACP] methyl ester reductase (OPMEACPR)
   H+ + 3-Oxo-pimeloyl-[acyl-carrier protein] methyl ester + Nicotinamide adenine dinucleotide phosphate - reduced -> 3-Hydroxypimeloyl-[acyl-carrier protein] methyl ester + Nicotinamide adenine dinucleotide phosphate  (cytoplasm)
   Genes: G_UXL06644__46__1
   MetaNetX MNXR102207

186. 3-Oxo-pimeloyl-[ACP] methyl ester dehydratase (OPMEACPD), EC 4.2.1.59
   3-Hydroxypimeloyl-[acyl-carrier protein] methyl ester -> Enoylpimeloyl-[acyl-carrier protein] methyl ester + H2O  (cytoplasm)
   Genes: G_UXL07352__46__1 or G_UXL07699__46__1
   KEGG R10121; MetaNetX MNXR102206

187. Enoylpimeloyl-[ACP] methyl ester reductase (EPMEACPR), EC 1.3.1.10
   H+ + Enoylpimeloyl-[acyl-carrier protein] methyl ester + Nicotinamide adenine dinucleotide phosphate - reduced -> Pimeloyl-[acyl-carrier protein] methyl ester + Nicotinamide adenine dinucleotide phosphate  (cytoplasm)
   Genes: G_UXL03987__46__1
   KEGG R10122; MetaNetX MNXR97945

188. Pimeloyl-[ACP] methyl ester esterase (PMEACPE), EC 3.1.1.85
   Pimeloyl-[acyl-carrier protein] methyl ester + H2O -> Pimeloyl-[acyl-carrier protein] + Methanol  (cytoplasm)
   Genes: G_UXL03730__46__1
   KEGG R09725; MetaNetX MNXR103041

189. NAD synthase (nh3) (NADS1), EC 6.3.5.1, 6.3.1.5
   Ammonium + ATP + Deamino-NAD+ -> H+ + Nicotinamide adenine dinucleotide + Diphosphate + AMP  (cytoplasm)
   Rhea 21188, 21190; KEGG R00189; MetaNetX MNXR101897